One subsystem of Path2Models BMID000000141073, a genome-scale metabolic model of Mycobacterium gilvum (strain PYR-GCK): 4 reactions and 12 genes.
The model assigns no subsystems; reactions are grouped by the KEGG pathway of their KEGG reaction, so a group may be only a fragment of its pathway. Arrows are two-way because the pipeline did not curate directions.

reaction | equation | compartment | EC | gene rule | PMID
dTDP-6-deoxy-L-talose:NADP+ 4-oxidoreductase | H(+) + dTDP-4-dehydro-6-deoxy-L-mannose(2-) + NADPH <-> NADP(+) + dTDP-6-deoxy-beta-L-mannose | intracellular | 1.1.1.133, 1.1.1.134 | Mflv_3297 or Mflv_4736 or MetaCyc_GHK8_3333_MONOMER or MetaCyc_GHK8_4787_MONOMER | -
dTDP-4-dehydro-6-deoxy-D-glucose 3,5-epimerase | dTDP-4-dehydro-6-deoxy-L-mannose(2-) <-> dTDP-4-dehydro-6-deoxy-alpha-D-glucose | intracellular | 5.1.3.13 | Mflv_3297 or MetaCyc_GHK8_3333_MONOMER | -
dTDPglucose 4,6-hydro-lyase | H2O + dTDP-4-dehydro-6-deoxy-alpha-D-glucose <-> dTDP-alpha-D-glucose | intracellular | 4.2.1.46 | Mflv_3296 or Mflv_5007 or MetaCyc_GHK8_3332_MONOMER or MetaCyc_GHK8_5057_MONOMER | -
dTTP:alpha-D-glucose-1-phosphate thymidylyltransferase | H(+) + diphosphate(3-) + dTDP-alpha-D-glucose <-> H(+) + dTTP(3-) + alpha-D-glucose 1-phosphate(2-) | intracellular | 2.7.7.24, 2.7.7.33 | Mflv_0285 or Mflv_3295 or MetaCyc_GHK8_285_MONOMER or MetaCyc_GHK8_3331_MONOMER | -

Genes: Mflv_3297, Mflv_4736, MetaCyc_GHK8_3333_MONOMER, MetaCyc_GHK8_4787_MONOMER, Mflv_3296, Mflv_5007, MetaCyc_GHK8_3332_MONOMER, MetaCyc_GHK8_5057_MONOMER, Mflv_0285, Mflv_3295, MetaCyc_GHK8_285_MONOMER, MetaCyc_GHK8_3331_MONOMER

Subsystem: Polyketide sugar unit biosynthesis